Cardiolipin Biosynthesis CL(13:0/13:0/17:0/24:0) (SMP0665642)

Organism: Rattus norvegicus
Category: Metabolite Pathway / Metabolic
Propagated by homology from SMP0225134

Description:
Cardiolipin (CL) is an important component of the inner mitochondrial membrane where it constitutes about 20% of the total lipid composition. It is essential for the optimal function of numerous enzymes that are involved in mitochondrial energy metabolism (Wikipedia). Cardiolipin biosynthesis occurs mainly in the mitochondria, but there also exists an alternative synthesis route for CDP-diacylglycerol that takes place in the endoplasmic reticulum. This second route may supplement this pathway. All membrane-localized enzymes are coloured dark green in the image. First, dihydroxyacetone phosphate (or glycerone phosphate) from glycolysis is used by the cytosolic enzyme glycerol-3-phosphate dehydrogenase [NAD(+)] to synthesize sn-glycerol 3-phosphate. Second, the mitochondrial outer membrane enzyme glycerol-3-phosphate acyltransferase esterifies an acyl-group to the sn-1 position of sn-glycerol 3-phosphate to form 1-acyl-sn-glycerol 3-phosphate (lysophosphatidic acid or LPA). Third, the enzyme 1-acyl-sn-glycerol-3-phosphate acyltransferase converts LPA into phosphatidic acid (PA or 1,2-diacyl-sn-glycerol 3-phosphate) by esterifying an acyl-group to the sn-2 position of the glycerol backbone. PA is then transferred to the inner mitochondrial membrane to continue cardiolipin synthesis. Fourth, magnesium-dependent phosphatidate cytidylyltransferase catalyzes the conversion of PA into CDP-diacylglycerol. Fifth, CDP-diacylglycerol--glycerol-3-phosphate 3-phosphatidyltransferase synthesizes phosphatidylglycerophosphate (PGP). Sixth, phosphatidylglycerophosphatase and protein-tyrosine phosphatase dephosphorylates PGP to form phosphatidylglycerol (PG). Last, cardiolipin synthase catalyzes the synthesis of cardiolipin by transferring a phosphatidyl group from a second CDP-diacylglycerol to PG. It requires a divalent metal cation cofactor.

References:
PMID 15057822, PMID 22673903, PMID 15489334, PMID 15632090